# Cardiolipin Biosynthesis CL(14:0/22:5(7Z,10Z,13Z,16Z,19Z)/20:4(5Z,8Z,11Z,14Z)/18:2(9Z,12Z)) (SMP0661785)

Organism: Rattus norvegicus
Category: Metabolite Pathway / Metabolic

## Summary
Cardiolipin (CL) is an important component of the inner mitochondrial membrane where it constitutes about 20% of the total lipid composition. It is essential for the optimal function of numerous enzymes that are involved in mitochondrial energy metabolism (Wikipedia). Cardiolipin biosynthesis occurs mainly in the mitochondria, but there also exists an alternative synthesis route for CDP-diacylglycerol that takes place in the endoplasmic reticulum. This second route may supplement this pathway. All membrane-localized enzymes are coloured dark green in the image. First, dihydroxyacetone phosphate (or glycerone phosphate) from glycolysis is used by the cytosolic enzyme glycerol-3-phosphate dehydrogenase [NAD(+)] to synthesize sn-glycerol 3-phosphate. Second, the mitochondrial outer membrane enzyme glycerol-3-phosphate acyltransferase esterifies an acyl-group to the sn-1 position of sn-glycerol 3-phosphate to form 1-acyl-sn-glycerol 3-phosphate (lysophosphatidic acid or LPA). Third, the enzyme 1-acyl-sn-glycerol-3-phosphate acyltransferase converts LPA into phosphatidic acid (PA or 1,2-diacyl-sn-glycerol 3-phosphate) by esterifying an acyl-group to the sn-2 position of the glycerol backbone. PA is then transferred to the inner mitochondrial membrane to continue cardiolipin synthesis. Fourth, magnesium-dependent phosphatidate cytidylyltransferase catalyzes the conversion of PA into CDP-diacylglycerol. Fifth, CDP-diacylglycerol--glycerol-3-phosphate 3-phosphatidyltransferase synthesizes phosphatidylglycerophosphate (PGP). Sixth, phosphatidylglycerophosphatase and protein-tyrosine phosphatase dephosphorylates PGP to form phosphatidylglycerol (PG). Last, cardiolipin synthase catalyzes the synthesis of cardiolipin by transferring a phosphatidyl group from a second CDP-diacylglycerol to PG. It requires a divalent metal cation cofactor.

## References
PMID 15057822, PMID 22673903, PMID 15489334, PMID 15632090